One subsystem of Test_Vnatri (27410/group-assignment-2021-Group-69420-lycopene-production-in-S.cerevisiae), a genome-scale metabolic model of an organism or community that the file does not name: 23 reactions and 24 genes.
The model file names no subsystems; reactions are grouped by the subsystem or pathway that their identifiers have in BiGG, VMH, KEGG or MetaCyc, so a group may be only a fragment of its pathway.

reaction | equation | compartment | EC | gene rule | PMID
Aspartate carbamoyltransferase | L-Aspartate + Carbamoyl phosphate -> N-Carbamoyl-L-aspartate + H+ + Phosphate | cytosol | 2.1.3.2 | WP_020334484.1 or (WP_014233064.1 and WP_020334484.1) | -
Dihydroorotase | (S)-Dihydroorotate + H2O <-> N-Carbamoyl-L-aspartate + H+ | cytosol | 3.5.2.3 | WP_014234745.1 | -
CTP synthase (glutamine) | ATP + L-Glutamine + H2O + UTP -> ADP + CTP + L-Glutamate + 2 H+ + Phosphate | cytosol | 6.3.4.2 | WP_020333971.1 | -
Dihydoorotic acid dehydrogenase (quinone8) | (S)-Dihydroorotate + Ubiquinone-8 -> Orotate + Ubiquinol-8 | cytosol | - | WP_014231887.1 | -
Orotate phosphoribosyltransferase | Orotidine 5'-phosphate + Diphosphate <-> Orotate + 5-Phospho-alpha-D-ribose 1-diphosphate | cytosol | 2.4.2.10 | WP_014230580.1 | -
Glutamine phosphoribosyldiphosphate amidotransferase | L-Glutamine + H2O + 5-Phospho-alpha-D-ribose 1-diphosphate -> L-Glutamate + Diphosphate + 5-Phospho-beta-D-ribosylamine | cytosol | 2.4.2.14 | WP_014232604.1 | -
Phosphoribosylglycinamide synthase | ATP + Glycine + 5-Phospho-beta-D-ribosylamine <-> ADP + N1-(5-Phospho-D-ribosyl)glycinamide + H+ + Phosphate | cytosol | 6.3.4.13 | WP_014233273.1 | -
Phosphoribosylglycinamide formyltransferase | 10-Formyltetrahydrofolate + N1-(5-Phospho-D-ribosyl)glycinamide <-> N2-Formyl-N1-(5-phospho-D-ribosyl)glycinamide + H+ + 5,6,7,8-Tetrahydrofolate | cytosol | 2.1.2.2 | WP_014232733.1 | -
Phosphoribosylformylglycinamidine synthase | ATP + N2-Formyl-N1-(5-phospho-D-ribosyl)glycinamide + L-Glutamine + H2O -> ADP + 2-(Formamido)-N1-(5-phospho-D-ribosyl)acetamidine + L-Glutamate + H+ + Phosphate | cytosol | 6.3.5.3 | WP_020333690.1 | -
Phosphoribosylaminoimidazole synthase | ATP + 2-(Formamido)-N1-(5-phospho-D-ribosyl)acetamidine -> ADP + 5-amino-1-(5-phospho-D-ribosyl)imidazole + 2 H+ + Phosphate | cytosol | 6.3.3.1 | WP_014232732.1 | -
Phosphoribosylaminoimidazolecarboxamide formyltransferase | 10-Formyltetrahydrofolate + 5-Amino-1-(5-Phospho-D-ribosyl)imidazole-4-carboxamide <-> 5-Formamido-1-(5-phospho-D-ribosyl)imidazole-4-carboxamide + 5,6,7,8-Tetrahydrofolate | cytosol | 2.1.2.3 | WP_020334699.1 | -
IMP cyclohydrolase | H2O + IMP <-> 5-Formamido-1-(5-phospho-D-ribosyl)imidazole-4-carboxamide | cytosol | 3.5.4.10 | WP_020334699.1 | -
GAR transformylase-T | ATP + Formate + N1-(5-Phospho-D-ribosyl)glycinamide -> ADP + N2-Formyl-N1-(5-phospho-D-ribosyl)glycinamide + H+ + Phosphate | cytosol | 2.1.2.- | WP_020333042.1 | -
Dihydroorotic acid (menaquinone-8) | (S)-Dihydroorotate + Menaquinone 8 -> Menaquinol 8 + Orotate | cytosol | - | WP_014231887.1 | -
Orotidine-5'-phosphate decarboxylase | H+ + Orotidine 5'-phosphate -> CO2 + UMP | cytosol | 4.1.1.23 | WP_020335616.1 | -
Phosphoribosylaminoimidazolesuccinocarboxamide synthase | 5-amino-1-(5-phospho-D-ribosyl)imidazole-4-carboxylate + L-Aspartate + ATP -> (S)-2-[5-Amino-1-(5-phospho-D-ribosyl)imidazole-4-carboxamido]succinate + ADP + H+ + Phosphate | cytosol | 6.3.2.6 | WP_020333021.1 | -
Adenylosuccinate lyase | (S)-2-[5-Amino-1-(5-phospho-D-ribosyl)imidazole-4-carboxamido]succinate <-> 5-Amino-1-(5-Phospho-D-ribosyl)imidazole-4-carboxamide + Fumarate | cytosol | 4.3.2.2 | WP_014231477.1 | -
Adenylsuccinate lyase | N6-(1,2-Dicarboxyethyl)-AMP <-> AMP + Fumarate | cytosol | 4.3.2.2 | WP_014231477.1 | -
Adenylosuccinate synthase | L-Aspartate + GTP + IMP -> N6-(1,2-Dicarboxyethyl)-AMP + GDP + 2 H+ + Phosphate | cytosol | 6.3.4.4 | WP_014233201.1 or WP_020334438.1 | -
GMP reductase | GMP + 2 H+ + NADPH -> IMP + NADP+ + Ammonium | cytosol | 1.7.1.7 | WP_014233825.1 | -
IMP dehydrogenase | H2O + IMP + NAD+ -> H+ + NADH + Xanthosine 5'-phosphate | cytosol | 1.1.1.205 | WP_014231267.1 or WP_014234668.1 or WP_020333650.1 | -
GMP synthase | ATP + Ammonium + Xanthosine 5'-phosphate -> AMP + GMP + 2 H+ + Diphosphate | cytosol | 6.3.5.2 | WP_020332835.1 | -
GMP synthase | ATP + L-Glutamine + H2O + Xanthosine 5'-phosphate -> AMP + L-Glutamate + GMP + 2 H+ + Diphosphate | cytosol | 6.3.5.2 | WP_014230949.1 or WP_020332835.1 | -

Subsystem: Purine and Pyrimidine Biosynthesis